One subsystem of Generated by homology with MetaCyc database (JunGeng/Microbiota-D3), a genome-scale metabolic model of Streptococcus parasanguinis ATCC 15912: 3 reactions and 3 genes.

1. 5-amino-6-(5-phospho-D-ribitylamino)uracil phosphatase, EC 3.1.3.104
   5-amino-6-(5-phospho-D-ribitylamino)uracil + H2O → 5-amino-6-(D-ribitylamino)uracil + phosphate  (system)
   Genes: HMPREF0833_RS04435 or HMPREF0833_RS05885
   Rhea 25198; KEGG R07280

2. riboflavin kinase, EC 2.7.1.26
   ATP + riboflavin → ADP + FMN + H+  (system)
   Genes: HMPREF0833_RS01355
   Rhea 14358; KEGG R00549

3. FAD synthetase;FMN adenylyltransferase, EC 2.7.7.2
   ATP + FMN + H+ → FAD + diphosphate  (system)
   Genes: HMPREF0833_RS01355
   Rhea 17238; KEGG R00161

Genes: HMPREF0833_RS01355, HMPREF0833_RS04435, HMPREF0833_RS05885

Subsystem: flavin biosynthesis III (fungi)